Lactobacillus reuteri strain CECT8605 (Tjmoutinho/Lactobacillus): alpha-Linolenic acid metabolism
Organism: Limosilactobacillus reuteri
3 reactions and 1 gene.
The model file names no subsystems; reactions are grouped by the subsystem or pathway that their identifiers have in BiGG, VMH, KEGG or MetaCyc, so a group may be only a fragment of its pathway.

- NAD + 3-Hydroxy-OPC8-CoA ⇌ NADH + H+ + 3-Oxo-OPC8-CoA in the cytosol. rxn07680 (EC 1.1.1.211, 1.1.1.35), encoded by 1598_._288_._peg_._137.
- NAD + 3-Hydroxy-OPC4-CoA ⇌ NADH + H+ + 3-Oxo-OPC4-CoA in the cytosol. rxn07688 (EC 1.1.1.211, 1.1.1.35), encoded by 1598_._288_._peg_._137.
- NAD + 3-Hydroxy-OPC6-CoA ⇌ NADH + H+ + 3-Oxo-OPC6-CoA in the cytosol. rxn07684 (EC 1.1.1.211, 1.1.1.35), encoded by 1598_._288_._peg_._137.